GCA_000828055.2 (dienerlab/2026_strain_course): violaxanthin, antheraxanthin and zeaxanthin interconversion
Organism: an organism or community that the file does not name
4 reactions and 1 gene.

reaction | equation | compartment | EC | gene rule | PMID
zeaxanthin,NADH:oxygen oxidoreductase | H+ + O2 + NADH + Zeaxanthin → H2O + NAD + Antheraxanthin | cytosol | 1.14.15.21 | CP010523_2_2568 | -
zeaxanthin,NADH:oxygen oxidoreductase | H+ + O2 + NADH + Antheraxanthin → H2O + NAD + Violaxanthin | cytosol | 1.14.15.21 | CP010523_2_2568 | -
zeaxanthin,NAD(P)H:oxygen oxidoreductase | H+ + O2 + NADPH + Antheraxanthin → H2O + NADP + Violaxanthin | cytosol | 1.14.15.21 | CP010523_2_2568 | -
zeaxanthin,NADPH:oxygen oxidoreductase | H+ + O2 + NADPH + Zeaxanthin → H2O + NADP + Antheraxanthin | cytosol | 1.14.15.21 | CP010523_2_2568 | -